EMBL GEMs Bacillus massilioanorexius AP8: Sulfur metabolism
Organism: Bacillus massilioanorexius AP8
5 reactions and 2 genes.
The model file names no subsystems; reactions are grouped by the subsystem or pathway that their identifiers have in BiGG, VMH, KEGG or MetaCyc, so a group may be only a fragment of its pathway.

- Adenosine 5'-phosphosulfate + Reduced thioredoxin → AMP + 2 H+ + Sulfite + Oxidized thioredoxin in the cytosol. Adenosine 5'-phosphosulfate reductase; (EC 1.8.4.10), encoded by WP_019240812.1.
- 5 H+ + 3 NADPH + Sulfite → 3 H2O + Hydrogen sulfide + 3 NADP+ in the cytosol. Sulfite reductase (NADPH2) (EC 1.8.1.2), no gene assigned.
- Reduced FMN + O2 + Taurine → Aminoacetaldehyde + FMN + H+ + H2O + Sulfite in the cytosol. FMNH2 dependent monooxygenase, no gene assigned.
- Aminoacetaldehyde + H2O + NAD+ → Glycine + 2 H+ + NADH in the cytosol. Aminoacetaldehyde oxidation, encoded by WP_019240968.1.
- 3 H2O + 3 NADP+ + Methanethiol ⇌ 4 H+ + Methanesulfonate + 3 NADPH in the cytosol. Metanesulfonate reductase  NADPH2 (EC 1.8.2.2), no gene assigned.